Organism: Saccharomyces cerevisiae S288C
Source: YMDB

Proteins:
Probable 1-acyl-sn-glycerol-3-phosphate acyltransferase (SLC1, YDL052C, P33333); Glycerol-3-phosphate O-acyltransferase 1 (GPT1, YBL011W, P32784); Glycerol-3-phosphate O-acyltransferase 2 (GPT2, YKR067W, P36148); Lysophospholipid acyltransferase (ALE1, YOR175C, Q08548); CDP-diacylglycerol--glycerol-3-phosphate 3-phosphatidyltransferase (PGS1, YCL004W, P25578); Phosphatidate cytidylyltransferase (CDS1, YBR029C, P38221); Cardiolipin synthase (CRD1, YDL142C, Q07560); Lipase 5 (TGL5, YOR081C, Q12043); Lipase 4 (TGL4, YKR089C, P36165); Phosphatidylglycerophosphatase GEP4, mitochondrial (GEP4, YHR100C, P38812); Taz1p (N1NWI7); Cld1p (N1P9W4); Mitochondrial distribution and morphology protein 35 (MDM35, YKL053C-A, O60200); Mitochondrial distribution and morphology protein 10 (MDM10, YAL010C, P18409); Maintenance of mitochondrial morphology protein 1 (MMM1, YLL006W, P41800); Mitochondrial distribution and morphology protein 34 (MDM34, YGL219C, P53083); Phosphatidate cytidylyltransferase, mitochondrial (TAM41, YGR046W, P53230); Protein UPS1, mitochondrial (UPS1, YLR193C, Q05776); Lysophosphatidic acid:oleoyl-CoA acyltransferase 1 (LOA1, YPR139C, Q06508); Mitochondrial distribution and morphology protein 12 (MDM12, YOL009C, Q92328)

Metabolites:
Coenzyme A; Glycerol 3-phosphate; Pyrophosphate; LPA(16:0/0:0); Cytidine triphosphate; Palmityl-CoA; Dihydroxyacetone phosphate; Cytidine monophosphate; NADPH; NADP; hexadec-2-enoyl-CoA; palmitoyl-CoA; hydron; water; phosphate; PA(14:1(9Z)/16:0); PA(16:0/16:1(9Z)); CL(14:1(9Z)/16:0/18:0/18:0); 1-MLCL(0:0/16:0/18:0/18:0); 2-MLCL(16:0/18:0/18:0/0:0); CDP-DG(14:1(9Z)/16:0); CDP-DG(18:0/18:0); PGP(14:1(9Z)/16:0); PG(14:1(9Z)/16:0); Glycerone phosphate

Reactions of these enzymes among the pathway's metabolites:
1. PA(14:1(9Z)/16:0) + Hydrogen Ion + Cytidine triphosphate => Pyrophosphate + CDP-DG(14:1(9Z)/16:0); enzyme: Phosphatidate cytidylyltransferase (CDS1), Phosphatidate cytidylyltransferase, mitochondrial (TAM41)
2. CDP-DG(14:1(9Z)/16:0) + Glycerol 3-phosphate => PGP(14:1(9Z)/16:0) + Hydrogen Ion + Cytidine monophosphate; enzyme: CDP-diacylglycerol--glycerol-3-phosphate 3-phosphatidyltransferase (PGS1)
3. PGP(14:1(9Z)/16:0) + Water => Phosphate + PG(14:1(9Z)/16:0); enzyme: Phosphatidylglycerophosphatase GEP4, mitochondrial (GEP4)
4. PG(14:1(9Z)/16:0) + CDP-DG(18:0/18:0) => Cytidine monophosphate + Hydrogen Ion + CL(14:1(9Z)/16:0/18:0/18:0); enzyme: Cardiolipin synthase (CRD1)
5. CL(14:1(9Z)/16:0/18:0/18:0) => 1-MLCL(0:0/16:0/18:0/18:0); enzyme: Cld1p (N1P9W4)
6. 2-MLCL(16:0/18:0/18:0/0:0) => CL(14:1(9Z)/16:0/18:0/18:0); enzyme: Taz1p (N1NWI7)

Pathway: Cardiolipin Biosynthesis CL(14:1(9Z)/16:0/18:0/18:0) (PW011041)